thiazole component of thiamine diphosphate biosynthesis I in an organism or community that the file does not name
Subsystem of miBC2022_Adlercreutzia_agrestimuris_DSM109821-draft (thh32/MiMiC2), a genome-scale metabolic model of an organism or community that the file does not name. It holds 3 reactions and 3 genes.

- Pyruvate + H+ + Glyceraldehyde3-phosphate -> CO2 + 1-deoxy-D-xylulose5-phosphate in the cytosol. 1-Deoxy-D-xylulose-5-phosphate pyruvate-lyase (carboxylating) (EC 2.2.1.7, 4.1.3.37), encoded by NODE_2_length_567955_cov_523.335866_95842_97722. KEGG R05636; MetaNetX MNXR97831.
- L-Cysteine + a [ThiI sulfur-carrier protein]-L-cysteine -> L-Alanine + a ThiI persulfide in the cytosol. RXN-9787 (EC 2.8.1.7), encoded by NODE_1_length_816679_cov_539.332728_706132_707292 or NODE_5_length_122310_cov_510.707076_71073_69925.
- 2 Reducedferredoxin + a ThiI persulfide + Adenylated-ThiS-Proteins -> AMP + 2 Oxidizedferredoxin + a [ThiI sulfur-carrier protein]-L-cysteine + C-terminal Gly-NH-CH(2)-C(O)SH residue in the cytosol. RXN-9788 (EC 2.8.1.7), encoded by NODE_1_length_816679_cov_539.332728_706132_707292 or NODE_5_length_122310_cov_510.707076_71073_69925.

Genes: NODE_2_length_567955_cov_523.335866_95842_97722, NODE_1_length_816679_cov_539.332728_706132_707292, NODE_5_length_122310_cov_510.707076_71073_69925